# Cardiolipin Biosynthesis CL(14:1(9Z)/18:1(11Z)/20:1(11Z)/20:4(8Z,11Z,14Z,17Z)) (SMP0097531, PW098554)

Organism: Drosophila melanogaster
Category: Metabolite Pathway / Metabolic

## Summary
Cardiolipin (CL) is an important component of the inner mitochondrial membrane where it constitutes about 20% of the total lipid composition. It is essential for the optimal function of numerous enzymes that are involved in mitochondrial energy metabolism (Wikipedia). Cardiolipin biosynthesis occurs mainly in the mitochondria, but there also exists an alternative synthesis route for CDP-diacylglycerol that takes place in the endoplasmic reticulum. This second route may supplement this pathway. All membrane-localized enzymes are coloured dark green in the image. First, dihydroxyacetone phosphate (or glycerone phosphate) from glycolysis is used by the cytosolic enzyme glycerol-3-phosphate dehydrogenase [NAD(+)] to synthesize sn-glycerol 3-phosphate. Second, the mitochondrial outer membrane enzyme glycerol-3-phosphate acyltransferase esterifies an acyl-group to the sn-1 position of sn-glycerol 3-phosphate to form 1-acyl-sn-glycerol 3-phosphate (lysophosphatidic acid or LPA). Third, the enzyme 1-acyl-sn-glycerol-3-phosphate acyltransferase converts LPA into phosphatidic acid (PA or 1,2-diacyl-sn-glycerol 3-phosphate) by esterifying an acyl-group to the sn-2 position of the glycerol backbone. PA is then transferred to the inner mitochondrial membrane to continue cardiolipin synthesis. Fourth, magnesium-dependent phosphatidate cytidylyltransferase catalyzes the conversion of PA into CDP-diacylglycerol. Fifth, CDP-diacylglycerol--glycerol-3-phosphate 3-phosphatidyltransferase synthesizes phosphatidylglycerophosphate (PGP). Sixth, phosphatidylglycerophosphatase and protein-tyrosine phosphatase dephosphorylates PGP to form phosphatidylglycerol (PG). Last, cardiolipin synthase catalyzes the synthesis of cardiolipin by transferring a phosphatidyl group from a second CDP-diacylglycerol to PG. It requires a divalent metal cation cofactor.

## Proteins
Phosphatidate cytidylyltransferase (CdsA-RA, B6IDT4); BcDNA.GH07066 (mino, Q9Y137); 1-acyl-sn-glycerol-3-phosphate acyltransferase (Agpat1, Q9VYJ4); Glycerol-3-phosphate dehydrogenase [NAD(+)], cytoplasmic (Gpdh, Q9VML0); CDP-diacylglycerol--glycerol-3-phosphate 3-phosphatidyltransferase (PL D, Q9VE36); Phosphatidylglycerophosphatase and protein-tyrosine phosphatase 1 (PTPMT1, Q9VCI6); Probable cardiolipin synthase (CMP-forming) (CLS, Q9VBN4)

## Metabolites
CDP-DG(14:1(9Z)/18:1(11Z)); CDP-DG(20:1(11Z)/20:4(8Z,11Z,14Z,17Z)); CL(14:1(9Z)/18:1(11Z)/20:1(11Z)/20:4(8Z,11Z,14Z,17Z)); Coenzyme A; Cytidine monophosphate; Cytidine triphosphate; Dihydroxyacetone phosphate; Glycerol 3-phosphate; Hydrogen Ion; LPA(14:1(9Z)/0:0); Myristoleoyl-CoA; NAD; NADH; PA(14:1(9Z)/18:1(11Z)); PG(14:1(9Z)/18:1(11Z)); PGP(14:1(9Z)/18:1(11Z)); Phosphate; Pyrophosphate; Water; cis-Vaccenoyl-CoA

## Reactions and transport
1. NADH + Dihydroxyacetone phosphate + Hydrogen Ion => NAD + Glycerol 3-phosphate; catalysed by Glycerol-3-phosphate dehydrogenase [NAD(+)], cytoplasmic (Gpdh)
2. Myristoleoyl-CoA + Glycerol 3-phosphate => Coenzyme A + LPA(14:1(9Z)/0:0); catalysed by BcDNA.GH07066 (mino)
3. LPA(14:1(9Z)/0:0) + cis-Vaccenoyl-CoA => Coenzyme A + PA(14:1(9Z)/18:1(11Z)); catalysed by 1-acyl-sn-glycerol-3-phosphate acyltransferase (Agpat1)
4. Transport: PA(14:1(9Z)/18:1(11Z)) [Mitochondrial Outer Membrane] => PA(14:1(9Z)/18:1(11Z)) [Mitochondrial Inner Membrane]
5. Cytidine triphosphate + PA(14:1(9Z)/18:1(11Z)) => CDP-DG(14:1(9Z)/18:1(11Z)) + Pyrophosphate; catalysed by Phosphatidate cytidylyltransferase (CdsA-RA); EC 2.7.7.41
6. CDP-DG(14:1(9Z)/18:1(11Z)) + Glycerol 3-phosphate => Cytidine monophosphate + PGP(14:1(9Z)/18:1(11Z)); catalysed by CDP-diacylglycerol--glycerol-3-phosphate 3-phosphatidyltransferase (PL D); EC 2.7.8.5
7. PGP(14:1(9Z)/18:1(11Z)) + Water => PG(14:1(9Z)/18:1(11Z)) + Phosphate; catalysed by Phosphatidylglycerophosphatase and protein-tyrosine phosphatase 1 (PTPMT1)
8. CDP-DG(20:1(11Z)/20:4(8Z,11Z,14Z,17Z)) + PG(14:1(9Z)/18:1(11Z)) => Cytidine monophosphate + CL(14:1(9Z)/18:1(11Z)/20:1(11Z)/20:4(8Z,11Z,14Z,17Z)); catalysed by Probable cardiolipin synthase (CMP-forming) (CLS)

## Linked pathways
Glycolysis via Dihydroxyacetone phosphate

## References
PMID 21676256, PMID 22409430, PMID 21985965, PMID 10731132, PMID 12537568, PMID 12537572